One subsystem of Gut microbiome atlas model msp_0007, a genome-scale metabolic model of Bacteroides ovatus (metagenomic species pangenome msp_0007): 15 reactions.
The model file names no subsystems; reactions are grouped by the subsystem or pathway that their identifiers have in BiGG, VMH, KEGG or MetaCyc, so a group may be only a fragment of its pathway.

1. GTP 7,8-8,9-dihydrolase, EC 3.5.4.16
   H2O + GTP -> Formamidopyrimidine nucleoside triphosphate  (cytosol)

2. Formamidopyrimidine nucleoside triphosphate 7,8-8,9-dihydrolase, EC 3.5.4.16
   H2O + Formamidopyrimidine nucleoside triphosphate <-> Formate + H+ + 2,5-Diaminopyrimidine nucleoside triphosphate  (cytosol)

3. GTP 7,8-8,9-dihydrolase, EC 3.5.4.16, 6.-.-.-
   2,5-Diaminopyrimidine nucleoside triphosphate <-> 2,5-Diamino-6-(5'-triphosphoryl-3',4'-trihydroxy-2'-oxopentyl)- amino-4-oxopyrimidine  (cytosol)

4. 2-Amino-4-hydroxy-6-(erythro-1,2,3-trihydroxypropyl), EC 3.5.4.16
   2,5-Diamino-6-(5'-triphosphoryl-3',4'-trihydroxy-2'-oxopentyl)- amino-4-oxopyrimidine -> H2O + 7,8-Dihydroneopterin 3'-triphosphate  (cytosol)

5. 2-Amino-4-hydroxy-6-(erythro-1,2,3-trihydroxypropyl), EC 3.1.3.1
   3 H2O + 7,8-Dihydroneopterin 3'-triphosphate -> 3 Phosphate + 3 H+ + Dihydroneopterin  (cytosol)

6. chorismate:L-glutamine aminotransferase, EC 2.6.1.85
   L-Glutamine + Chorismate -> L-Glutamate + ADC  (cytosol)

7. Tetrahydrofolate:L-glutamate gamma-ligase (ADP-forming), EC 6.3.2.17
   ATP + L-Glutamate + Tetrahydrofolate -> ADP + Phosphate + H+ + THF-L-glutamate  (cytosol)

8. 7,8-dihydropteroate:L-glutamate ligase (ADP-forming), EC 6.3.2.12, 6.3.2.17
   ATP + L-Glutamate + Dihydropteroate -> ADP + Phosphate + H+ + Dihydrofolate  (cytosol)

9. 4-amino-4-deoxychorismate pyruvate-lyase, EC 4.1.3.38
   ADC -> Pyruvate + H+ + ABEE  (cytosol)

10. 2-Amino-4-hydroxy-6-hydroxymethyl-7,8-dihydropteridine:4-, EC 2.5.1.15
   ABEE + 6-hydroxymethyl dihydropterin -> H2O + Dihydropteroate  (cytosol)

11. 2-Amino-4-hydroxy-6-hydroxymethyl-7,8-dihydropteridine-, EC 2.5.1.15
   ABEE + 2-Amino-4-hydroxy-6-hydroxymethyl-7-8-dihydropteridinediphosphate -> PPi + Dihydropteroate  (cytosol)

12. NADH:6,7-dihydropteridine oxidoreductase, EC 1.5.1.34
   NADH + H+ + Dihydrobiopterin -> NAD + Tetrahydrobiopterin  (cytosol)

13. NADPH:6,7-dihydropteridine oxidoreductase, EC 1.5.1.34
   NADPH + H+ + Dihydrobiopterin -> NADP + Tetrahydrobiopterin  (cytosol)

14. ATP:2-amino-4-hydroxy-6-hydroxymethyl-7,8-dihydropteridine, EC 2.7.6.3
   ATP + 6-hydroxymethyl dihydropterin -> AMP + 2-Amino-4-hydroxy-6-hydroxymethyl-7-8-dihydropteridinediphosphate  (cytosol)

15. 6-Lactoyl-5,6,7,8-tetrahydropterin:NADP+ 2'-oxidoreductase, EC 1.1.1.153, 1.1.1.220
   NADPH + H+ + 6-Pyruvoyltetrahydropterin -> NADP + 6-Lactoyl-5,6,7,8-tetrahydropterin  (cytosol)

Subsystem: Folate biosynthesis